Limosilactobacillus_frumenti_MAG_01_testmultiplegenomes (TheMEMOLab/SalmonMicrobialGenomeAtlas_SMGA): Citric acid cycle
Organism: Limosilactobacillus frumenti
3 reactions and 4 genes.

1. Fumarase, EC 4.2.1.2
   Fumarate + H2O <=> L-malate  (cytosol)
   Genes: Limosilactobacillus_frumenti_MAG_01__testmultiplegenomes.RAST.CDS.619

2. malic enzyme (NAD), EC 1.1.1.38, 1.1.1.39
   L-malate + NAD+ => CO2 + NADH + Pyruvate  (cytosol)
   Genes: Limosilactobacillus_frumenti_MAG_01__testmultiplegenomes.RAST.CDS.404 or Limosilactobacillus_frumenti_MAG_01__testmultiplegenomes.RAST.CDS.260

3. phosphoenolpyruvate carboxykinase
   ATP + Oxaloacetate <=> ADP + CO2 + Phosphoenolpyruvate  (cytosol)
   Genes: Limosilactobacillus_frumenti_MAG_01__testmultiplegenomes.RAST.CDS.407